L-tryptophan degradation V (side chain pathway) in an organism or community that the file does not name
Subsystem of filtered-Reactions.tbl (DriesClose/Validation-PaRMMoSaHN), a genome-scale metabolic model of an organism or community that the file does not name. It holds 17 reactions and 5 genes.

reaction | equation | compartment | EC | gene rule | PMID
rxn00543_c0: Ethanol:NAD+ oxidoreductase | NAD + Ethanol <-> H+ + NADH + Acetaldehyde | cytosol | 1.1.1.1 | MAHDIM_12250 | -
rxn00763_c0: Glycerol:NAD+ oxidoreductase | NAD + Glycerol <-> H+ + NADH + D-Glyceraldehyde | cytosol | 1.1.1.1 | MAHDIM_01965 or MAHDIM_02315 or MAHDIM_07010 or MAHDIM_10890 or MAHDIM_12250 | -
rxn01530_c0: Retinol:NAD+ oxidoreductase | NAD + Retinol <-> H+ + NADH + Retinal | cytosol | 1.1.1.1 | MAHDIM_12250 | -
rxn01710_c0: Propane-1,3-diol:NAD+ 1-oxidoreductase | H+ + NADH + Propanal <-> NAD + Optal | cytosol | 1.1.1.1 | MAHDIM_12250 | -
rxn01902_c0: Phenylethylalcohol:NAD+ oxidoreductase | NAD + 2-phenylethanol <-> H+ + NADH + alpha-Tolualdehyde | cytosol | 1.1.1.1 | MAHDIM_12250 | -
rxn02996_c0: 4-Hydroxyphenylethanol:NAD+ oxidoreductase | NAD + Tyrosol <-> H+ + NADH + 4-Hydroxyphenylacetaldehyde | cytosol | 1.1.1.1 | MAHDIM_12250 | -
rxn03282_c0: rxn03282 | NAD + 5beta-Cholestane-3alpha,7alpha,26-triol <-> H+ + NADH + 3alpha,7alpha-Dihydroxy-5beta-cholestan-26-al | cytosol | 1.1.1.1 | MAHDIM_12250 | -
rxn03333_c0: 3,4-Dihydroxyphenylethyleneglycol:NAD+ oxidoreductase | NAD + 3,4-Dihydroxyphenylethyleneglycol <-> H+ + NADH + 3,4-Dihydroxymandelaldehyde | cytosol | 1.1.1.1 | MAHDIM_12250 | -
rxn03955_c0: 3-Methylbutanol:NAD(P) oxidoreductase | NAD + Isoamyl alcohol <-> H+ + NADH + 3-Methylbutanal | cytosol | 1.1.1.1 | MAHDIM_12250 | -
rxn04726_c0: 1-hydroxymethylnaphthalene:NAD+ oxidoreductase | NAD + 1-Naphthalenemethanol <-> H+ + NADH + 1-Naphthaldehyde | cytosol | 1.1.1.1 | MAHDIM_12250 | -
rxn04736_c0: (2-naphthyl)methanol:NAD+ oxidoreductase | NAD + (2-Naphthyl)methanol <-> H+ + NADH + 2-Naphthaldehyde | cytosol | 1.1.1.1 | MAHDIM_12250 | -
rxn04908_c0: Trichloroethanol:NAD+ oxidoreductase | H+ + NADH + Chloral hydrate -> H2O + NAD + Trichloroethanol | cytosol | 1.1.1.1 | MAHDIM_12250 | -
rxn11809_c0: alcophosphamide:NAD+ oxidoreductase | H+ + NADH + Aldophosphamide <-> NAD + Alcophosphamide | cytosol | 1.1.1.1 | MAHDIM_12250 | -
rxn11834_c0: 2-phenyl-1,3-propanediol monocarbamate:NAD+ oxidoreductase | NAD + 2-Phenyl-1,3-propanediol monocarbamate <-> H+ + NADH + 3-Carbamoyl-2-phenylpropionaldehyde | cytosol | 1.1.1.1 | MAHDIM_12250 | -
rxn11838_c0: 4-hydroxy-5-phenyltetrahydro-1,3-oxazin-2-one:NAD+ oxidoreductase | NAD + 4-Hydroxy-5-phenyltetrahydro-1,3-oxazin-2-one <-> H+ + NADH + 5-Phenyl-1,3-oxazinane-2,4-dione | cytosol | 1.1.1.1 | MAHDIM_12250 | -
rxn14054_c0: trans-3-Chloro-2-propene-1-ol:NAD+ oxidoreductase | NAD + trans-3-Chloro-2-propene-1-ol <-> H+ + NADH + 3-Chloroallyl aldehyde | cytosol | 1.1.1.1 | MAHDIM_12250 | -
rxn14089_c0: cis-3-Chloro-2-propene-1-ol:NAD+ oxidoreductase | NAD + cis-3-Chloro-2-propene-1-ol <-> H+ + NADH + cis-3-Chloroallyl aldehyde | cytosol | 1.1.1.1 | MAHDIM_12250 | -

Genes: MAHDIM_12250, MAHDIM_01965, MAHDIM_02315, MAHDIM_07010, MAHDIM_10890